Reactions with no subsystem in an organism or community that the file does not name (part 4 of 4)
Subsystem of alpha_day_rs_test (Subasree514/Flux_Simulations), a genome-scale metabolic model of an organism or community that the file does not name. It holds 844 reactions.

628. co3:oh_rad (RS_208)
   co3 + Hydroxyl Radical → Carbonate anion radical + Hydroxide Ion  (cytosol)

629. Peroxynitrite isomerase Rv2717c,Cytoplasmic (RS_18), EC 5.99.-.-
   Peroxynitrite → Nitrate  (cytosol)

630. NO2 formation,Cytosolic (RS_Plant_NIA_C), EC 1.7.1.1
   NADH + H+ + Nitrate → NAD + Water + Nitrite  (cytosol)

631. no:o2s formation,Mitochondrial (RS_133_M)
   Peroxynitrite → SUPER-OXIDE + Nitric oxide  (mitochondrion)

632. cu2:o2s,Mitochondrial (RS_76_M)
   Cu2+ + SUPER-OXIDE → Cu+ + OXYGEN-MOLECULE  (mitochondrion)

633. cu:h2o2,Mitochondrial (RS_Plant_1_M)
   HYDROGEN-PEROXIDE + Cu+ → Hydroxide Ion + Hydroxyl Radical + Cu2+  (mitochondrion)

634. h2o2:oh_rad,Mitochondrial (RS_Plant_2_M)
   HYDROGEN-PEROXIDE + Hydroxyl Radical ⇌ Hydroperoxyl Radical + H2O  (mitochondrion)

635. Hydroperoxyl formation,Mitochondrial (RS_Plant_3_M)
   SUPER-OXIDE + H+ ⇌ Hydroperoxyl Radical  (mitochondrion)

636. NO synthesis from Arginine,Mitochondrial (RS_2_M), EC 1.14.13.39
   4 OXYGEN-MOLECULE + H+ + 3 NADPH + 2 L-Arginine → 4 H2O + 3 NADP + 2 L-CITRULLINE + 2 Nitric oxide  (mitochondrion)

637. no- formation,Mitochondrial (RS_Plant_6_M)
   Peroxynitrite ⇌ Nitric oxide anion + OXYGEN-MOLECULE  (mitochondrion)

638. Sulfur dioxygenase,Mitochondrial (RS_116_M)
   OXYGEN-MOLECULE + S-sulfanylglutathione → S-sulfinatoglutathione  (mitochondrion)

639. Sulfur dioxygenase,Mitochondrial (RS_100_M), EC 1.13.11.18
   S-sulfinatoglutathione + H2O ⇌ 3 H+ + GSH + Sulfite  (mitochondrion)

640. S-Sulfanylglutathione Anion formation,Mitochondrial (RS_101)
   GSH + Sulfur ⇌ S-sulfanylglutathione  (mitochondrion)

641. Dehydroascorbate reductase,Mitochondrial (RS_Plant_DHAR_M), EC 1.8.5.1
   2 GSH + L-DEHYDRO-ASCORBATE → OXIDIZED-GLUTATHIONE + L-Ascorbate  (mitochondrion)

642. Ascorbate peroxidase,Mitochondrial (RS_Plant_APX_M), EC 1.11.1.11
   HYDROGEN-PEROXIDE + L-Ascorbate → 2 H2O + L-DEHYDRO-ASCORBATE  (mitochondrion)

643. Glutathione Oxidoreductase,Mitochondrial (RS_Plant_GR_M), EC 1.8.1.7
   H+ + NADPH + OXIDIZED-GLUTATHIONE → NADP + 2 GSH  (mitochondrion)

644. h2s:gthox,Mitochondrial (RS_Plant_44_M)
   GSH + S-sulfanylglutathione ⇌ H+ + OXIDIZED-GLUTATHIONE + H2S  (mitochondrion)

645. Bifunctional L-3-cyanoalanine synthase,Mitochondrial (RS_Plant_CYSC_M), EC 4.4.1.9
   Hydrogen Cyanide + L-Cysteine ⇌ L-3-Cyanoalanine + H+ + H2S  (mitochondrion)

646. Hydrogen sulfide dissociation,Mitochondrial (RS_102_M)
   H2S ⇌ Hydrosulfide + H+  (mitochondrion)

647. Sulfide from hydrogen sulfide,Mitochondrial (RS_99)
   Hydrosulfide ⇌ H+ + Sulfide  (mitochondrion)

648. Cysteine synthase,Mitochondrial (RS_OASC_M), EC 2.5.1.47
   H2S + O-Acetyl-L-serine ⇌ H+ + L-Cysteine + Acetate  (mitochondrion)

649. Phospholipid hydroperoxide glutathione peroxidase 1, chloroplastic (RS_Plant_GPX1_1_M), EC 1.11.1.12
   2 GSH + 13(S)-HpOTre → 13(S)-HOTrE(α) + H2O + OXIDIZED-GLUTATHIONE  (mitochondrion)

650. Phospholipid hydroperoxide glutathione peroxidase 1, chloroplastic (RS_Plant_GPX1_2_M), EC 1.11.1.12
   2 GSH + 9(S)-HpOTre → (+/-)9-HOTE + H2O + OXIDIZED-GLUTATHIONE  (mitochondrion)

651. Phospholipid hydroperoxide glutathione peroxidase 1, chloroplastic (RS_Plant_GPX1_3_M), EC 1.11.1.12
   2 GSH + (9S)-HPODE → 9(S)-HODE + H2O + OXIDIZED-GLUTATHIONE  (mitochondrion)

652. Phospholipid hydroperoxide glutathione peroxidase 1, chloroplastic (RS_Plant_GPX1_4_M), EC 1.11.1.12
   2 GSH + (13S)-HPODE → 13(S)-HODE + H2O + OXIDIZED-GLUTATHIONE  (mitochondrion)

653. Glutathione Peroxidase,Mitochondrial (RS_Plant_GPX_M3), EC 1.11.1.9
   HYDROGEN-PEROXIDE + 2 GSH → 2 H2O + OXIDIZED-GLUTATHIONE  (mitochondrion)

654. fe3:o2s,Mitochondrial (RS_27_M)
   FeIII + SUPER-OXIDE → Iron (Fe2+) + OXYGEN-MOLECULE  (mitochondrion)

655. fe2:h2o2,Mitochondrial (RS_25_M)
   Iron (Fe2+) + HYDROGEN-PEROXIDE → FeIII + Hydroxide Ion + Hydroxyl Radical  (mitochondrion)

656. Haber-Weiss reaction,Mitochondrial (RS_56_M)
   HYDROGEN-PEROXIDE + SUPER-OXIDE → Hydroxide Ion + Hydroxyl Radical + OXYGEN-MOLECULE  (mitochondrion)

657. Superoxide Dismutase,Mitochondrial (RS_Plant_SOD_M), EC 1.15.1.1
   2 SUPER-OXIDE + 2 H+ → HYDROGEN-PEROXIDE + OXYGEN-MOLECULE  (mitochondrion)

658. Catalase,Mitochondrial (RS_Plant_CAT_M), EC 1.11.1.6
   2 HYDROGEN-PEROXIDE → OXYGEN-MOLECULE + 2 H2O  (mitochondrion)

659. no2_rad formation,Mitochondrial (RS_Plant_7_M)
   H+ + Peroxynitrite → Nitrogen Dioxide Radical + Hydroxyl Radical  (mitochondrion)

660. Monodehydroascorbate reductase,Mitochondrial (RS_Plant_MDHAR_M), EC 1.6.5.4
   H+ + NADPH + 2 Monodehydroascorbate → NADP + 2 L-Ascorbate  (mitochondrion)

661. Thiosulfate/3-mercaptopyruvate sulfurtransferase 1, Mitochondrial (RS_Plant_STR_2_M), EC 2.8.1.1
   Hydrogen Cyanide + Thiosulfate → 2 H+ + Sulfite + Thiocyanate  (mitochondrion)

662. S-2-hydroxylacylglutathione hydrolase,Mitochondrial (RS_Plant_GLO2_M), EC 3.1.2.6
   H2O + (R)-S-Lactoylglutathionate → H+ + GSH + (R)-Lactate  (mitochondrion)

663. Carbonic anhydrase,Mitochondrial (RS_Plant_BCA_M), EC 4.2.1.1
   H+ + H2CO3 ⇌ H2O + CARBON-DIOXIDE  (mitochondrion)

664. Bifunctional D-cysteine desulfhydrase, Mitochondrial (RS_Plant_DCYD_M), EC 4.4.1.15
   H2O + Cysteine D → H2S + NH3 + Pyruvate  (mitochondrion)

665. Acetylornithine aminotransferase, Mitochondrial (RS_127_M), EC 2.6.1.11
   N-acetyl-L-glutamate-5-semialdehyde + L-Glutamate ⇌ N(2)-Acetyl-L-Ornithine + 2-KETOGLUTARATE  (mitochondrion)

666. glutamate N-acetyltransferase, Mitochondria (RS_Plant_ArgJ_M), EC 2.3.1.35
   L-Glutamate + N(2)-Acetyl-L-Ornithine → L-ORNITHINE + ACETYL-GLU  (mitochondrion)

667. Thiosulfate/3-mercaptopyruvate sulfurtransferase,Mitochondrial (RS_Plant_STR_1_M), EC 2.8.1.2
   3-MERCAPTO-PYRUVATE + Reduced Thioredoxin → H2S + Pyruvate + Oxidized Thioredoxin  (mitochondrion)

668. Adenylylsulfatase,Mitochondrial (RS_Plant_HINT_M), EC 3.6.2.1
   H2O + APS → 2 H+ + AMP + Sulfate  (mitochondrion)

669. no:gthrd,Peroxisomal (RS_Plant_43_X)
   Nitrosonium + GSH ⇌ S-Nitrosoglutathione  (compartment x)

670. Glyoxylase,Peroxisomal (RS_Plant_GLX1_X), EC 4.4.1.5
   GSH + Methylglyoxal → (R)-S-Lactoylglutathionate  (compartment x)

671. Superoxide Dismutase,Peroxisomal (RS_Plant_SOD_X), EC 1.15.1.1
   2 SUPER-OXIDE + 2 H+ → HYDROGEN-PEROXIDE + OXYGEN-MOLECULE  (compartment x)

672. fe2:h2o2,Peroxisomal (RS_25_X)
   Iron (Fe2+) + HYDROGEN-PEROXIDE → FeIII + Hydroxide Ion + Hydroxyl Radical  (compartment x)

673. Galactose:oh_rad (RS_54)
   Hydroxyl Radical + D-Gal ⇌ Radicals from galactose + H2O  (compartment x)

674. fe3:o2s,Peroxisomal (RS_27_X)
   FeIII + SUPER-OXIDE → Iron (Fe2+) + OXYGEN-MOLECULE  (compartment x)

675. Glycolate oxidase,Peroxisomal (RS_Plant_GLO2_X), EC 1.1.3.15
   OXYGEN-MOLECULE + Glycolate → HYDROGEN-PEROXIDE + Glyoxalate  (compartment x)

676. cu:h2o2,Peroxisomal (RS_Plant_1_X)
   HYDROGEN-PEROXIDE + Cu+ → Hydroxide Ion + Hydroxyl Radical + Cu2+  (compartment x)

677. cu2:o2s,Peroxisomal (RS_76_X)
   Cu2+ + SUPER-OXIDE → Cu+ + OXYGEN-MOLECULE  (compartment x)

678. Urate oxidase,Peroxisomal (RS_Plant_URIC_X), EC 1.7.3.3
   OXYGEN-MOLECULE + Urate + H2O → 5-Hydroxyisourate + HYDROGEN-PEROXIDE  (compartment x)

679. Catalase, Peroxisomal (RS_Plant_CAT_X), EC 1.11.1.6
   2 HYDROGEN-PEROXIDE → OXYGEN-MOLECULE + 2 H2O  (compartment x)

680. L-pipecolate oxidase,Peroxisomal (RS_Plant_PIPOX__X), EC 1.5.3.7
   OXYGEN-MOLECULE + L-Pipecolic Acid ⇌ Delta1-piperideine-6-carboxylate + HYDROGEN-PEROXIDE  (compartment x)

681. Ascorbate peroxidase,Peroxisomal (RS_Plant_APX_X), EC 1.11.1.11
   HYDROGEN-PEROXIDE + L-Ascorbate → 2 H2O + L-DEHYDRO-ASCORBATE  (compartment x)

682. Dehydroascorbate reductase,Peroxisomal (RS_Plant_DHAR_X), EC 1.8.5.1
   2 GSH + L-DEHYDRO-ASCORBATE → L-Ascorbate + OXIDIZED-GLUTATHIONE  (compartment x)

683. Ascorbate with Superoxide,Peroxisomal (RS_46_X)
   SUPER-OXIDE + L-Ascorbate ⇌ Hydroperoxyl + Monodehydroascorbate  (compartment x)

684. Monodehydroascorbate reductase,Peroxisomal (RS_Plant_MDHAR_X), EC 1.6.5.4
   H+ + 2 Monodehydroascorbate + NADPH → 2 L-Ascorbate + NADP  (compartment x)

685. Sarcosine oxidase,Peroxisomal (RS_Plant_MSOX_X), EC 1.5.3.1
   OXYGEN-MOLECULE + H2O + Sarcosine ⇌ HYDROGEN-PEROXIDE + Formaldehyde + Glycine  (compartment x)

686. Polyamine oxidase,Peroxisomal (RS_Plant_CAO_X), EC 1.4.3.21
   OXYGEN-MOLECULE + H2O + Putrescine ⇌ HYDROGEN-PEROXIDE + 4-Aminobutanal + NH3  (compartment x)

687. NO synthesis from Arginine,Peroxisomal (RS_2_X), EC 1.14.13.39
   4 OXYGEN-MOLECULE + H+ + 2 L-Arginine + 3 NADPH → 2 Nitric oxide + 4 H2O + 2 L-Citrulline + 3 NADP  (compartment x)

688. o2s:no,Peroxisomal (RS_133_X)
   SUPER-OXIDE + Nitric oxide → Peroxynitrite  (compartment x)

689. Sulfite oxidase,Peroxisomal (RS_SUOX_X), EC 1.8.3.1
   OXYGEN-MOLECULE + H2O + Sulfite → HYDROGEN-PEROXIDE + Sulfate  (compartment x)

690. S-(hydroxymethyl)glutathione:NADP+ oxidoreductase,Peroxisomal (RS_93_X), EC 1.1.1.284
   NADP + Hydroxymethylglutathione ⇌ H+ + NADPH + S-Formylglutathionate  (compartment x)

691. S-(hydroxymethyl)glutathione:NAD+ oxidoreductase,Peroxisomal (RS_Plant_HOT5_X), EC 1.1.1.284
   Hydroxymethylglutathione + NAD ⇌ H+ + S-Formylglutathionate + NADH  (compartment x)

692. Methyl halide transferase,Peroxisomal (RS_Plant_HOL_i_X), EC 2.1.1.165
   S-Adenosyl-L-Methionine + Iodide ion ⇌ ADENOSYL-HOMO-CYS + Methyl iodide  (compartment x)

693. Methyl halide transferase,Peroxisomal (RS_Plant_HOL_br_X), EC 2.1.1.165
   S-Adenosyl-L-Methionine + Bromide ion ⇌ ADENOSYL-HOMO-CYS + Methyl bromide  (compartment x)

694. Methyl halide transferase,Peroxisomal (RS_Plant_HOL_cl_X), EC 2.1.1.165
   S-Adenosyl-L-Methionine + Chloride ⇌ ADENOSYL-HOMO-CYS + Methyl chloride  (compartment x)

695. Probable thiol methyltransferase 2,Peroxisomal (RS_Plant_HOL3_X), EC 2.1.1.9
   S-Adenosyl-L-Methionine + Selenocysteine ⇌ H+ + ADENOSYL-HOMO-CYS + Se-Methyl-L-Selenocysteine  (compartment x)

696. ADP-sulfurylase, Peroxisomal (RS_109_X), EC 2.7.7.5
   APS + Pi → H+ + Sulfate + ADP  (compartment x)

697. Adenylylsulfatase, Peroxisimal (RS_Plant_HINT_X), EC 3.6.2.1
   H2O + APS → 2 H+ + Sulfate + AMP  (compartment x)

698. NO2 formation,Apoplastic (RS_Plant_4_A)
   NADPH + H+ + Nitrate → H2O + Nicotinamide Adenine Dinucleotide Phosphate + Nitrite  (extracellular space)

699. NO formation from NO2,Apoplastic (RS_Plant_5_A)
   NADPH + 3 H+ + 2 Nitrite → 2 H2O + Nicotinamide Adenine Dinucleotide Phosphate + 2 Nitric oxide  (extracellular space)

700. S-Formylglutathione hydrolase,Apoplastic (RS_159_A), EC 3.1.2.12
   H2O + S-Formylglutathionate → H+ + Formate + GSH  (extracellular space)

701. Glutathione Peroxidase,Membrane (RS_Plant_GPX5_Mb), EC 1.11.1.9
   HYDROGEN-PEROXIDE + 2 GSH → 2 H2O + OXIDIZED-GLUTATHIONE  (extracellular space)

702. Glyoxylase,Extracellular (RS_Plant_GLX1_E), EC 4.4.1.5
   GSH + Methylglyoxal → (R)-S-Lactoylglutathionate  (extracellular space)

703. Glutathione gamma-glutamylaminopeptidase, Extracellular (RS_189_E), EC 3.4.19.13
   H2O + GSH → L-Cysteinylglycine + Glutamate  (extracellular space)

704. Cystine lyase, Apoplastic (RS_CORI3_A), EC 4.4.1.35
   H2O + L-Cystine ⇌ NH3 + Pyruvate + Thiocysteine  (extracellular space)

705. Monodehydroascorbate reductase,Apoplastic (RS_Plant_MDHAR_A), EC 1.6.5.4
   NADPH + H+ + 2 Monodehydroascorbate → Nicotinamide Adenine Dinucleotide Phosphate + 2 L-Ascorbate  (extracellular space)

706. Ascorbate peroxidase,Apoplastic (RS_Plant_APX_A), EC 1.11.1.11
   HYDROGEN-PEROXIDE + L-Ascorbate → 2 H2O + L-DEHYDRO-ASCORBATE  (extracellular space)

707. Steroid (22S)-hydroxylase, Membrane (RS_Plant_CYP90B1_1_Mb), EC 1.14.14.178
   reducedNADPH--hemoproteinreductase + campesterol + OXYGEN-MOLECULE + H+ → oxidizedNADPH--hemoproteinreductase + (22S)-22-hydroxycampesterol + 2 H2O  (endoplasmic reticulum)

708. Steroid (22S)-hydroxylase, Membrane (RS_Plant_CYP90B1_2_Mb), EC 1.14.14.178
   reducedNADPH--hemoproteinreductase + OXYGEN-MOLECULE + H+ + beta-Sitosterol → oxidizedNADPH--hemoproteinreductase + 2 H2O + (22S)-22-hydroxysitosterol  (endoplasmic reticulum)

709. Cytochrome P450 710A1,Mmebrane (RS_Plant_CYP710A1_Mb), EC 1.14.19.41
   NADPH + H+ + Isofucosterol → Nicotinamide Adenine Dinucleotide Phosphate + beta-Sitosterol  (extracellular space)

710. Cytochrome P450 710A1,Membrane (RS_Plant_CYP710A_1_Mb), EC 1.14.19.41
   OXYGEN-MOLECULE + NADPH + H+ + beta-Sitosterol → 2 H2O + Nicotinamide Adenine Dinucleotide Phosphate + stigmasterol  (extracellular space)

711. Glycolate oxidase,Glyoxysome (RS_Plant_GLO2_G), EC 1.1.3.15
   Glycolate + OXYGEN-MOLECULE → Glyoxalate + HYDROGEN-PEROXIDE  (Golgi apparatus)

712. Ascorbate peroxidase,Glyoxysome (RS_Plant_APX_G), EC 1.11.1.11
   HYDROGEN-PEROXIDE + L-Ascorbate → 2 H2O + L-DEHYDRO-ASCORBATE  (Golgi apparatus)

713. Uricase,Glyoxysome (RS_Plant_UOD_G), EC 1.7.3.3
   OXYGEN-MOLECULE + Urate + H2O → 5-Hydroxyisourate + HYDROGEN-PEROXIDE  (Golgi apparatus)

714. Thioredoxin peroxidase,Nucleus (RS_Plant_PER1_N), EC 1.11.1.24
   L-Methionine + Oxidized Thioredoxin + H2O ⇌ L-Methionine (S)-S-oxide + Reduced Thioredoxin  (nucleus)

715. NO2 formation,Nucleus (RS_Plant_NIA_N), EC 1.7.1.1
   H+ + Nitrate + NADH → H2O + Nitrite + Nicotinamide Adenine Dinucleotide  (nucleus)

716. Anaerobic nitrite reductase,Nucleus (RS_Plant_AHB_N), EC 1.7.2.-
   ferrohemoglobin + Nitrite + 2 H+ → ferrihemoglobin + H2O + nitric oxide  (nucleus)

717. Superoxide Dismutase,Nucleus (RS_Plant_SOD_N), EC 1.15.1.1
   2 H+ + 2 SUPER-OXIDE → OXYGEN-MOLECULE + HYDROGEN-PEROXIDE  (nucleus)

718. Glutathione Peroxidase,Nucleus (RS_Plant_GPX2_N), EC 1.11.1.9
   HYDROGEN-PEROXIDE + 2 GSH → 2 H2O + OXIDIZED-GLUTATHIONE  (nucleus)

719. Dehydroascorbate reductase,Nucleus (RS_Plant_DHAR_N), EC 1.8.5.1
   2 GSH + L-DEHYDRO-ASCORBATE → OXIDIZED-GLUTATHIONE + L-Ascorbate  (nucleus)

720. NO2 formation,Vacuolar (RS_Plant_NIA_V), EC 1.7.1.1
   Nitrate + NADH + H+ → Nitrite + Nicotinamide Adenine Dinucleotide + H2O  (vacuole)

721. Quinone reductase,Vacuolar (RS_Plant_FQR1_nad_V), EC 1.6.5.2
   NADH + H+ + UBIQUINONE → Nicotinamide Adenine Dinucleotide + UBIQUINOL  (vacuole)

722. Quinone reductase,Vacuolar (RS_Plant_FQR1_nadp_V), EC 1.6.5.2
   H+ + UBIQUINONE + NADPH → UBIQUINOL + Nicotinamide Adenine Dinucleotide Phosphate  (vacuole)

723. Glyoxylase,Vacuolar (RS_Plant_GLX1_V), EC 4.4.1.5
   Methylglyoxal + GSH → (R)-S-Lactoylglutathionate  (vacuole)

724. Sucrose with Hydroxyl,Vacuolar (RS_60_V)
   Hydroxyl Radical + Sucrose ⇌ radicals from sucrose + H2O  (vacuole)

725. Cystine lyase, Vacuolar (RS_CORI3_V), EC 4.4.1.35
   H2O + L-Cystine ⇌ Thiocysteine + NH3 + Pyruvate  (vacuole)

726. Glutathione gamma-glutamylaminopeptidase,Vacuolar (RS_189_V), EC 3.4.19.13
   H2O + GSH → L-Cysteinylglycine + L-Glutamate  (vacuole)

727. Carbonic anhydrase,ER (RS_Plant_BCA_ER), EC 4.2.1.1
   H+ + H2CO3 ⇌ H2O + CARBON-DIOXIDE  (endoplasmic reticulum)

728. Delta(24)-sterol reductase,Microsomal membrane (RS_Plant_DIM_ER), EC 1.3.1.72
   H+ + 5alpha-Cholesta-7,24-dien-3beta-ol + NADPH → Lathosterol + Nicotinamide Adenine Dinucleotide Phosphate  (endoplasmic reticulum)

729. Quinone reductase,Plastid (RS_Plant_FQR1_nad_Plastid), EC 1.6.5.2
   NADH + H+ + UBIQUINONE → NAD + UBIQUINOL  (compartment p)

730. Quinone reductase,Plastid (RS_Plant_FQR1_nadp_Plastid), EC 1.6.5.2
   H+ + UBIQUINONE + NADPH → UBIQUINOL + NADP  (compartment p)

731. h2o2:o2,Chloroplastic (RS_Plant_8_CP)
   2 H+ + 2 SUPER-OXIDE → HYDROGEN-PEROXIDE + OXYGEN-MOLECULE  (compartment p)

732. fe2:h2o2,Chloroplastic (RS_25_CP)
   HYDROGEN-PEROXIDE + Iron (Fe2+) → FeIII + Hydroxide Ion + Hydroxyl Radical  (compartment p)

733. h2o2:oh_rad,Chlorplastic (RS_Plant_2_P)
   HYDROGEN-PEROXIDE + Hydroxyl Radical ⇌ Hydroperoxyl Radical + H2O  (compartment p)

734. Hydroperoxyl formation,Chloroplastic (RS_Plant_3_CP)
   H+ + SUPER-OXIDE ⇌ Hydroperoxyl Radical  (compartment p)

735. ho2:o2s, Chloroplastic (RS_35_CP)
   Hydroperoxyl Radical + SUPER-OXIDE + H2O → HYDROGEN-PEROXIDE + OXYGEN-MOLECULE + Hydroxide Ion  (compartment p)

736. cu:h2o2,Chloroplastic (RS_Plant_1_CP)
   HYDROGEN-PEROXIDE + Cu+ → Hydroxide Ion + Hydroxyl Radical + Cu2+  (compartment p)

737. cu2:o2s,Chloroplastic (RS_76_CP)
   SUPER-OXIDE + Cu2+ → OXYGEN-MOLECULE + Cu+  (compartment p) Closed in the default model.

738. Cu:o2s,Chloroplastic (RS_74_CP)
   2 H+ + SUPER-OXIDE + Cu+ → HYDROGEN-PEROXIDE + Cu2+  (compartment p) Closed in the default model.

739. Ascorbate peroxidase,Chloroplastic (RS_Plant_APX_CP), EC 1.11.1.11
   HYDROGEN-PEROXIDE + L-Ascorbate → 2 H2O + L-DEHYDRO-ASCORBATE  (compartment p)

740. Dehydroascorbate reductase,Chloroplastic (RS_Plant_DHAR_CP), EC 1.8.5.1
   L-DEHYDRO-ASCORBATE + 2 GSH → L-Ascorbate + OXIDIZED-GLUTATHIONE  (compartment p)

741. o2s:ascb,Chloroplastic (RS_46_CP)
   H+ + SUPER-OXIDE + L-Ascorbate → HYDROGEN-PEROXIDE + monodehydroascorbate radical  (compartment p)

742. Monodehydroascorbate reductase,Chloroplastic (RS_Plant_MDHAR_CP), EC 1.6.5.4
   H+ + NADPH + 2 monodehydroascorbate radical → NADP + 2 L-Ascorbate  (compartment p)

743. Ferridoxin:Monodehydroascorbate reductase,Chloroplastic (RS_Plant_MDAR_CP), EC 1.6.5.4
   H+ + Reduced_ferredoxins + monodehydroascorbate radical → Oxidized_ferredoxins + L-Ascorbate  (compartment p)

744. Thioredoxin peroxidase, Chloroplastic (RS_Plant_PER1_CP), EC 1.11.1.24
   HYDROGEN-PEROXIDE + Reduced thioredoxin → 2 H2O + Oxidized thioredoxin  (compartment p)

745. Peptide methionine sulfoxide reductase,Chloroplastic (RS_Plant_MSR_CP), EC 1.8.4.11
   H2O + L-Methionine + Oxidized thioredoxin ⇌ L-Methionine (S)-S-oxide + Reduced thioredoxin  (compartment p)

746. Glutathione Peroxidase,Chloroplastic (RS_Plant_GPX7_CP), EC 1.11.1.9
   HYDROGEN-PEROXIDE + 2 GSH → 2 H2O + OXIDIZED-GLUTATHIONE  (compartment p)

747. Glutathione Oxidoreductase,Chloroplastic (RS_Plant_GR_CP), EC 1.8.1.7
   H+ + NADPH + OXIDIZED-GLUTATHIONE → NADP + 2 GSH  (compartment p)

748. 5-adenylylsulfate reductase 3, chloroplastic (RS_Plant_APR_CP), EC 1.8.4.9
   2 GSH + APS → 2 H+ + OXIDIZED-GLUTATHIONE + Sulfite + AMP  (compartment p)

749. Assimilatory sulfite reductase (ferredoxin), chloroplastic (RS_Plant_SIR_CP), EC 1.8.7.1
   8 H+ + 6 Reduced_ferredoxins + Sulfite → 6 Oxidized_ferredoxins + 3 H2O + H2S  (compartment p)

750. Cysteine synthase,Chloroplastic (RS_OASC_CP), EC 2.5.1.47
   H2S + O-Acetyl-L-serine ⇌ H+ + L-Cysteine + Acetate  (compartment p)

751. Cystathionine gamma-synthase 1, chloroplastic (RS_plant_CGS1_CP), EC 2.5.1.48
   O-Succinylhomoserine + L-Cysteine ⇌ 2 H+ + L-CYSTATHIONINE + Succinate  (compartment p)

752. Cystathionine beta-lyase, chloroplastic (RS_Plant_METC_CP), EC 4.4.1.13
   H2O + L-CYSTATHIONINE ⇌ NH3 + HOMO-CYS + Pyruvate  (compartment p)

753. Glyoxylase,Chloroplastic (RS_Plant_GLX1_CP), EC 4.4.1.5
   GSH + Methylglyoxal → (R)-S-Lactoylglutathionate  (compartment p)

754. S-2-hydroxylacylglutathione hydrolase,Chloroplastic (RS_Plant_GLO2_CP), EC 3.1.2.6
   H2O + (R)-S-Lactoylglutathionate → H+ + GSH + (R)-Lactate  (compartment p)

755. Phospholipid hydroperoxide glutathione peroxidase 1, chloroplastic (RS_Plant_GPX1_1_CP), EC 1.11.1.12
   2 GSH + 13(S)-HpOTre → 13(S)-HOTrE(α) + H2O + OXIDIZED-GLUTATHIONE  (compartment p)

756. Phospholipid hydroperoxide glutathione peroxidase 1, chloroplastic (RS_Plant_GPX1_2_CP), EC 1.11.1.12
   2 GSH + 9(S)-HpOTre → (+/-)9-HOTE + H2O + OXIDIZED-GLUTATHIONE  (compartment p)

757. Phospholipid hydroperoxide glutathione peroxidase 1, chloroplastic (RS_Plant_GPX1_3_CP), EC 1.11.1.12
   2 GSH + (9S)-HPODE → 9(S)-HODE + H2O + OXIDIZED-GLUTATHIONE  (compartment p)

758. Phospholipid hydroperoxide glutathione peroxidase 1, chloroplastic (RS_Plant_GPX1_4_CP), EC 1.11.1.12
   2 GSH + (13S)-HPODE → 13(S)-HODE + H2O + OXIDIZED-GLUTATHIONE  (compartment p)

759. no:gthrd,Choroplastic (RS_Plant_43_CP)
   Nitrosonium + GSH ⇌ S-Nitrosoglutathione  (compartment p)

760. NO synthesis from Arginine,Chloroplastic (RS_2_CP), EC 1.14.13.39
   H+ + 3 NADPH + 4 OXYGEN-MOLECULE + 2 L-Arginine → 3 NADP + 2 Nitric oxide + 4 H2O + 2 L-CITRULLINE  (compartment p)

761. no:o2s,Chloroplastic (RS_133_CP)
   SUPER-OXIDE + Nitric oxide → Peroxynitrite  (compartment p)

762. Lipoxygenase 2,Chloroplastic (RS_plant_LOX2_1_CP), EC 1.13.11.12
   H+ + OXYGEN-MOLECULE + Octadecadienoate → (13S)-HPODE  (compartment p)

763. Allene oxide synthase, chloroplastic (RS_Plant_CYP74A_1_CP), EC 4.2.1.92
   (13S)-HPODE → H2O + etheroleate  (compartment p)

764. Lipoxygenase 6, chloroplastic (RS_Plant_LOX_CP)
   H2O + (13S)-HPODE → 9,12,13-TriHOME  (compartment p)

765. Linoleate hydroperoxide lyase, chloroplastic (RS_Plant_CYP74B2_1_CP), EC 4.2.99.-
   (13S)-HPODE → 1-hexanal + (9Z)-traumatin  (compartment p)

766. Lipoxygenase 2,Chloroplastic (RS_plant_LOX2_2_CP), EC 1.13.11.12
   H+ + OXYGEN-MOLECULE + LINOLENIC_ACID → 13(S)-HpOTre  (compartment p)

767. Allene oxide synthase, Chloroplastic (RS_Plant_CYP74A_CP), EC 4.2.1.92
   13(S)-HpOTre → (9Z,13S,15Z)-12,13-epoxyoctadeca-9,11,15-trienoate + H2O  (compartment p)

768. Linolenate hydroperoxide lyase, Chloroplastic (RS_Plant_CYP74B2_2_CP), EC 4.2.99.-
   13(S)-HpOTre → (3Z)-hexenal + (9Z)-traumatin  (compartment p)

769. fe3:o2s,Chloroplastic (RS_27_CP)
   SUPER-OXIDE + FeIII → OXYGEN-MOLECULE + Iron (Fe2+)  (compartment p)

770. Ammonia formation,Chloroplastic (RS_Plant_NIR_CP), EC 1.7.7.1
   8 H+ + Nitrite + 6 Reduced_ferredoxins → NH3 + 6 Oxidized_ferredoxins + 2 H2O  (compartment p)

771. Thiosulfate sulfurtransferase 16, chloroplastic (RS_Plant_STR_2_CP), EC 2.8.1.1
   Hydrogen Cyanide + Thiosulfate → 2 H+ + Sulfite + Thiocyanate  (compartment p)

772. S-(hydroxymethyl)glutathione:NADP+ oxidoreductase, Chloroplastic (RS_93_CP), EC 1.1.1.284
   NADP + Hydroxymethylglutathione ⇌ H+ + NADPH + S-Formylglutathionate  (compartment p)

773. S-(hydroxymethyl)glutathione:NAD+ oxidoreductase, Chloroplastic (RS_HOT5_CP), EC 1.1.1.284
   NAD + Hydroxymethylglutathione ⇌ NADH + H+ + S-Formylglutathionate  (compartment p)

774. Carbonic anhydrase, Chloroplastic (RS_Plant_BCA_CP), EC 4.2.1.1
   H+ + H2CO3 ⇌ H2O + CARBON-DIOXIDE  (compartment p)

775. Probable amino-acid acetyltransferase NAGS2, chloroplastic (RS_Plant_NAGS_CP), EC 2.3.1.1
   L-Glutamate + ACETYL-COA → H+ + ACETYL-GLU + CO-A  (compartment p)

776. Acetylglutamate kinase, chloroplastic (RS_129_CP), EC 2.7.2.8
   ACETYL-GLU + ATP ⇌ N-ACETYL-GLUTAMYL-P + ADP  (compartment p)

777. N-Acetyl-G-Glutamyl-Phosphate Reductase, Irreversible, Mitochondrial (RS_94), EC 1.2.1.38
   H+ + NADPH + N-ACETYL-GLUTAMYL-P → NADP + N-acetyl-L-glutamate 5-semialdehyde + Pi  (compartment p)

778. Acetylornithine aminotransferase, Chloroplastic (RS_127_CP), EC 2.6.1.11
   N-acetyl-L-glutamate 5-semialdehyde + L-Glutamate ⇌ N-ALPHA-ACETYLORNITHINE + 2-KETOGLUTARATE  (compartment p)

779. Acetylornithine deacetylase, chloroplastic (RS_128_CP), EC 3.5.1.16
   H2O + N-ALPHA-ACETYLORNITHINE → Acetate + L-ORNITHINE  (compartment p)

780. glutamate N-acetyltransferase, Chloroplastic (RS_Plant_ArgJ_CP), EC 2.3.1.35
   L-Glutamate + N-ALPHA-ACETYLORNITHINE → L-ORNITHINE + ACETYL-GLU  (compartment p)

781. ATP sulfurylase,Chloroplastic (RS_190_CP), EC 2.7.7.4
   H+ + ATP + Sulfate ⇌ APS + PPi  (compartment p)

782. Methyl halide transferase,Chloroplastic (RS_Plant_HOL_i_CP), EC 2.1.1.165
   S-Adenosyl-L-Methionine + Iodide ion ⇌ ADENOSYL-HOMO-CYS + Methyl iodide  (compartment p)

783. Methyl halide transferase,Chloroplastic (RS_Plant_HOL_br_CP), EC 2.1.1.165
   S-Adenosyl-L-Methionine + Bromide ion ⇌ ADENOSYL-HOMO-CYS + Methyl bromide  (compartment p)

784. Methyl halide transferase,Chloroplastic (RS_Plant_HOL_cl_CP), EC 2.1.1.165
   S-Adenosyl-L-Methionine + Chloride ⇌ ADENOSYL-HOMO-CYS + Methyl chloride  (compartment p)

785. Probable thiol methyltransferase 2, Chorplastic envelope (RS_Plant_HOL3_CP), EC 2.1.1.9
   S-Adenosyl-L-Methionine + Selenocysteine ⇌ H+ + ADENOSYL-HOMO-CYS + Se-Methyl-L-Selenocysteine  (compartment p)

786. Glutathione synthetase,Chloroplastic (RS_Plant_GSH_CP), EC 6.3.2.3
   ATP + Gamma-L-Glutamyl-L-Cysteine + Glycine → H+ + GSH + Pi + ADP  (compartment p)

787. Quinone reductase,Cytoplasmic (RS_Plant_FQR1_nad_C), EC 1.6.5.2
   NADH + H+ + UBIQUINONE → NAD + UBIQUINOL  (cytosol)

788. Quinone reductase,Cytoplasmic (RS_Plant_FQR1_nadp_C), EC 1.6.5.2
   H+ + NADPH + UBIQUINONE → NADP + UBIQUINOL  (cytosol)

789. cl:oh_rad (RS_Plant_18_C)
   Hydroxyl Radical + Chloride → Chlorine radical + Hydroxide Ion  (cytosol)

790. o2s reaction (RS_Plant_21_C)
   SUPER-OXIDE + Oxidized_Plastocyanins → OXYGEN-MOLECULE + Plastocyanin_Reduced  (compartment p)

791. S-(hydroxymethyl)glutathione:NADP+ oxidoreductase,Cytoplasmic (RS_93_C), EC 1.1.1.284
   NADP + Hydroxymethylglutathione → H+ + NADPH + S-Formylglutathionate  (cytosol) Closed in the default model.

792. S-Formylglutathione hydrolase, Cytoplasmic (RS_159_C), EC 3.1.2.12
   Water + S-Formylglutathionate → H+ + GSH + Formate  (cytosol)

793. S-(hydroxymethyl)glutathione:NAD+ oxidoreductase,Cytoplasmic (RS_Plant_HOT5_C), EC 1.1.1.284
   NAD + Hydroxymethylglutathione → NADH + H+ + S-Formylglutathionate  (cytosol) Closed in the default model.

794. Acetylornithine deacetylase, Cytoplasmic (RS_128_C), EC 3.5.1.16
   Water + N(2)-Acetyl-L-Ornithine → Acetate + L-ORNITHINE  (cytosol)

795. Oxoproline formation (RS_Plant_28_C)
   L-GLUTAMATE-5-P → H+ + 5-Oxoprolinate + Pi  (cytosol)

796. Oxoproline formation (RS_Plant_29_C)
   Gamma-L-Glutamyl-L-Cysteine → 5-Oxoprolinate + L-Cysteine  (cytosol)

797. dad 2:oh rad (RS_Plant_31_C)
   2 Hydroxyl Radical + 2-Deoxyadenosine → 2-Hydroxydeoxyadenosine + Water  (cytosol)

798. guanine adduct formation (RS_5)
   Hydroxyl Radical + Guanine → Guanine adduct  (cytosol)

799. ortho-Tyrosine formation (RS_Plant_32_C)
   2 Hydroxyl Radical + pPHE → ortho-tyrosine  (cytosol)

800. 3-Nitrophenylalanine formation (RS_Plant_33_C)
   Peroxynitrite + pPHE → 3-Nitrophenylalanine  (cytosol)

801. RS_val (RS_Plant_41_C)
   2 Hydroxyl Radical + pVAL → Valine hydroperoxide  (cytosol)

802. 3-Bromo tyrosine formation (RS_Plant_51_C)
   Hypoborous acid + pTYR → 3-Bromo tyrosine formation  (cytosol)

803. alpha-tocopherolquinone formation (RS_Plant_52_C)
   Singlet oxygen + (+)-Alpha-Tocopherol → alpha-tocopherolquinone  (cytosol)

804. L-methionine sulfoxide formation (RS_Plant_42_C)
   Singlet oxygen + L-Methionine → L-Methionine (S)-S-oxide  (cytosol)

805. Guanine Deaminase (RS_Plant_48_C)
   H+ + Water + Guanine → Xanthine + NH3  (cytosol)

806. 2.7.7.13-RXN:Mannose-1-phosphate guanylyltransferase (2.7.7.13_RXN_c)
   GTP + MANNOSE-1P + H+ → GDP-MANNOSE + PPi  (cytosol)

807. MANNPGUANYLTRANGDP_RXN_c
   GDP-MANNOSE + Phosphate → GDP + MANNOSE-1P + H+  (cytosol)

808. 6PGLUCONDEHYDROG-RXN:Phosphogluconate dehydrogenase (decarboxylating) (6PGLUCONDEHYDROG_RXN_p), EC 1.1.1.44
   D-gluconate 6-phosphate + NADP → CARBON-DIOXIDE + NADPH + RIBULOSE-5P  (compartment p)

809. 6PGLUCONOLACT-RXN:NIL (6PGLUCONOLACT_RXN_p), EC 3.1.1.31
   D-6-P-GLUCONO-DELTA-LACTONE + H2O → D-gluconate 6-phosphate + H+  (compartment p)

810. ASNSYNA-RXN:Aspartate--ammonia ligase (ASNSYNA_RXN_c), EC 6.3.1.1
   NH3 + ATP + L-ASPARTATE → AMP + L-Asparagine + PPi + H+  (cytosol)

811. ASPARAGHYD-RXN:Asparaginase (ASPARAGHYD_RXN_c), EC 3.5.1.1
   L-Asparagine + H2O → NH3 + L-ASPARTATE  (cytosol)

812. DIHYDROFOLATEREDUCT-RXN:Dihydrofolate reductase (DIHYDROFOLATEREDUCT_RXN_m), EC 1.5.1.3
   Dihydrofolate + NADPH + H+ → NADP + Tetrahydrofolate  (mitochondrion)

813. GCVMULTI-RXN:NIL (GCVMULTI_RXN_m)
   Glycine + NAD + Tetrahydrofolate → NH3 + CARBON-DIOXIDE + METHYLENE-THF + NADH  (mitochondrion)

814. GLYOHMETRANS-RXN:NIL (GLYOHMETRANS_RXN_m), EC 2.1.2.1
   L-Serine + Tetrahydrofolate ⇌ Glycine + METHYLENE-THF + H2O  (mitochondrion)

815. THYMIDYLATESYN-RXN:Thymidylate synthase (THYMIDYLATESYN_RXN_m), EC 2.1.1.45
   dUMP + METHYLENE-THF → Dihydrofolate + dTMP  (mitochondrion)

816. FERRIC-CHELATE-REDUCTASE-RXN:Ferric-chelate reductase (FERRIC_CHELATE_REDUCTASE_RXN_c), EC 1.16.1.7
   2 FeIII + NADH → 2 FeII + NAD + H+  (cytosol)

817. RXN0-1483:Ferroxidase (RXN0_1483_c), EC 1.16.3.1
   4 FeII + OXYGEN-MOLECULE + 4 H+ → 4 FeIII + 2 H2O  (cytosol)

818. RXN_12541_c
   2 FeII + 2 OXYGEN-MOLECULE → 2 FeIII + 2 SUPER-OXIDE  (cytosol)

819. SUPEROX-DISMUT-RXN:Superoxide dismutase (SUPEROX_DISMUT_RXN_c), EC 1.15.1.1
   2 H+ + 2 SUPER-OXIDE → HYDROGEN-PEROXIDE + OXYGEN-MOLECULE  (cytosol)

820. RXN66-1:NIL (RXN66_1_c), EC 1.11.1.6
   Ethanol + HYDROGEN-PEROXIDE → Acetaldehyde + 2 H2O  (cytosol)

821. NADPHoxc_tx
   NADPH + 0.5 OXYGEN-MOLECULE + H+ → NADP + H2O  (cytosol)

822. GLU6PDEHYDROG-RXN:Glucose-6-phosphate 1-dehydrogenase (GLU6PDEHYDROG_RXN_p), EC 1.1.1.49
   GLC-6-P + NADP → D-6-P-GLUCONO-DELTA-LACTONE + NADPH + H+  (compartment p)

823. GLUC1PADENYLTRANS-RXN:Glucose-1-phosphate adenylyltransferase (GLUC1PADENYLTRANS_RXN_p), EC 2.7.7.27
   ATP + GLC-1-P + H+ → ADP-D-GLUCOSE + PPi  (compartment p)

824. GLYCOGENSYN-RXN:Starch (bacterial glycogen) synthase (GLYCOGENSYN_RXN_p), EC 2.4.1.21
   ADP-D-GLUCOSE → ADP + H+ + STARCH  (compartment p)

825. MALTODEXGLUCOSID-RXN:NIL (MALTODEXGLUCOSID_RXN_p), EC 3.2.1.20
   STARCH + H2O → beta-D-Glucose  (compartment p)

826. GLUCOKIN-RXN:Glucokinase (GLUCOKIN_RXN_p), EC 2.7.1.2
   ATP + beta-D-Glucose → ADP + GLC-6-P + H+  (compartment p)

827. PHOSPHOGLUCMUT-RXN:|Phosphoglucomutase| (PHOSPHOGLUCMUT_RXN_p), EC 5.4.2.2
   GLC-1-P ⇌ GLC-6-P  (compartment p)

828. RXN-1826:starch phosphorylase (RXN_1826_p), EC 2.4.1.1
   Phosphate + STARCH → GLC-1-P  (compartment p)

829. RXN-1827:NIL (RXN_1827_p), EC 3.2.1.2
   2 STARCH + H2O → Maltose  (compartment p)

830. RXN-2141:NIL (RXN_2141_p), EC 3.2.1.20
   Maltose + H2O → 2 beta-D-Glucose  (compartment p)

831. fe2:h2o2,Apoplastic (RS_25_A)
   Iron (Fe2+) + HYDROGEN-PEROXIDE → FeIII + Hydroxide Ion + Hydroxyl Radical  (extracellular space)

832. cu:h2o2,Apoplastic (RS_Plant_1_A)
   HYDROGEN-PEROXIDE + Cu+ → Hydroxide Ion + Hydroxyl Radical + Cu2+  (extracellular space)

833. nadph:o2,Apoplastic (RS_3_A)
   2 OXYGEN-MOLECULE + NADPH → H+ + Nicotinamide Adenine Dinucleotide Phosphate + 2 SUPER-OXIDE  (extracellular space)

834. Superoxide Dismutase,Apoplastic (RS_Plant_SOD_A), EC 1.15.1.1
   2 H+ + 2 SUPER-OXIDE → HYDROGEN-PEROXIDE + OXYGEN-MOLECULE  (extracellular space)

835. Polyamine oxidase,Extracellular (RS_Plant_CAO_E), EC 1.4.3.21
   PUTRESCINE_x + OXYGEN-MOLECULE + H2O ⇌ HYDROGEN-PEROXIDE + 4-Aminobutanal + NH3  (extracellular space)

836. Cytochrome P450 710A1,Membrane (RS_Plant_CYP710A_2_Mb), EC 1.14.19.41
   reducedNADPH-hemoproteinreductase + OXYGEN-MOLECULE + H+ + 24-epi-campesterol → oxidizedNADPH-hemoproteinreductase + 2 H2O + brassicasterol  (extracellular space)

837. nadph:o2,Vacuolar (RS_3_V)
   NADH + 2 OXYGEN-MOLECULE → H+ + Nicotinamide Adenine Dinucleotide + 2 SUPER-OXIDE  (vacuole) Closed in the default model.

838. Superoxide Dismutase, Vacuolar (RS_Plant_SOD_V)
   2 H+ + 2 SUPER-OXIDE → HYDROGEN-PEROXIDE + OXYGEN-MOLECULE  (vacuole) Closed in the default model.

839. RS_HOBr, Vacuolar (RS_HOBr_V)
   H+ + HYDROGEN-PEROXIDE + Bromide ion → Hypoborous acid + H2O  (vacuole)

840. RS_HOI, Vacuolar (RS_HOI_V)
   H+ + HYDROGEN-PEROXIDE + Iodide ion → Hydroiodide + H2O  (vacuole)

841. RS_HOCNS, Vacuolar (RS_HOCNS_V)
   H+ + HYDROGEN-PEROXIDE + Thiocyanate → Isothiocyanate + H2O  (vacuole)

842. Peroxidase 3,Vacuolar (RS_Plant_Per3_V), EC 1.11.1.7
   Methanol + HYDROGEN-PEROXIDE → 2 H2O + Formaldehyde  (vacuole)

843. NADPH oxidase, Vacuolar (RS_Plant_PSD2_nadp_V), EC 1.6.3.1
   H+ + NADPH + OXYGEN-MOLECULE ⇌ Nicotinamide Adenine Dinucleotide Phosphate + HYDROGEN-PEROXIDE  (vacuole)

844. NADH oxidase,Vacuolar (RS_Plant_PSD2_nad_V), EC 1.6.3.1
   NADH + H+ + OXYGEN-MOLECULE → Nicotinamide Adenine Dinucleotide + HYDROGEN-PEROXIDE  (vacuole)